AGORA2 Escherichia coli 96 0427: Citric acid cycle
Organism: Escherichia coli 96 0427
24 reactions and 36 genes.

1. aconitase (half-reaction A, Citrate hydro-lyase), EC 4.2.1.3
   Citrate <-> cis-Aconitate + H2O  (cytosol)
   Genes: BB96_RS23730 or (BB96_RS15975 and BB96_RS15975)

2. aconitase (half-reaction B, Isocitrate hydro-lyase), EC 4.2.1.3
   cis-Aconitate + H2O <-> Isocitrate  (cytosol)
   Genes: BB96_RS23730 or (BB96_RS15975 and BB96_RS15975)

3. isocitrate dehydrogenase NAD irreversible
   Isocitrate + NAD+ -> 2-Oxoglutarate + CO2 + NADH  (cytosol)

4. 2-oxoglutarate dehydrogenase, EC 1.2.4.2
   2-Oxoglutarate + H+ + Thiamine diphosphate -> 3-Carboxy-1-hydroxypropyl-ThPP + CO2  (cytosol)
   Genes: 1005411.3.191_13.peg or 1005411.3.855_11.peg or 1005411.3.856_12.peg

5. 3-Carboxy-1-hydroxypropyl-ThPP:lipoamide, EC 1.2.4.2
   3-Carboxy-1-hydroxypropyl-ThPP + lipoamide <-> S-Succinyldihydrolipoamide + Thiamine diphosphate  (cytosol)
   Genes: 1005411.3.191_13.peg or 1005411.3.855_11.peg or 1005411.3.856_12.peg

6. Isocitrate Dehydrogenase (NADP), EC 1.1.1.42
   Isocitrate + NADP+ -> 2-Oxoglutarate + CO2 + NADPH  (cytosol)
   Genes: 1005411.3.1555_7.peg

7. Isocitrate lyase, EC 4.1.3.1
   Isocitrate -> glyoxylate + Succinate  (cytosol)
   Genes: 1005411.3.4906_41.peg

8. succinate dehydrogenase
   FAD + Succinate -> FADH2 + Fumarate  (cytosol)

9. fumarate reductase, EC 1.3.99.1
   Fumarate + Menaquinol 8 -> Menaquinone 8 + Succinate  (cytosol)
   Genes: 1005411.3.5067_26.peg or 1005411.3.5068_24.peg

10. succinate dehydrogenase (irreversible) (menaquinone8)
   Menaquinone 8 + Succinate -> Fumarate + Menaquinol 8  (cytosol)
   Genes: 1005411.3.850_29.peg or 1005411.3.851_33.peg

11. fumarate reductase, EC 1.3.99.1
   2-Demethylmenaquinol 8 + Fumarate -> 2-Demethylmenaquinone 8 + Succinate  (cytosol)
   Genes: 1005411.3.5067_26.peg or 1005411.3.5068_24.peg

12. succinate dehydrogenase (irreversible), EC 1.3.5.2
   Ubiquinone-8 + Succinate -> Fumarate + Ubiquinol-8  (cytosol)
   Genes: 1005411.3.850_29.peg or 1005411.3.851_33.peg

13. fumarate reductase, EC 1.3.99.1
   Fumarate + Ubiquinol-8 -> Ubiquinone-8 + Succinate  (cytosol)

14. succinyl-CoA synthetase (ADP-forming), EC 6.2.1.5
   ATP + CoA + Succinate <-> ADP + phosphate + Succinyl-CoA  (cytosol)
   Genes: 1005411.3.857_21.peg or 1005411.3.858_20.peg

15. succinyl-CoA:enzyme N6-(dihydrolipoyl)lysine S-succinyltransferase, irreversible
   dihydrolipoamide + Succinyl-CoA -> S-Succinyldihydrolipoamide + CoA  (cytosol)
   Genes: 1005411.3.191_13.peg or 1005411.3.855_11.peg or 1005411.3.856_12.peg

16. Fumarase, EC 4.2.1.2
   Fumarate + H2O <-> L-malate  (cytosol)
   Genes: 1005411.3.2201_36.peg or 1005411.3.2202_34.peg or 1005411.3.5034_35.peg or 1005411.3.5052_36.peg or 1005411.3.862_37.peg

17. (S)-Malate:FAD oxidoreductase, irreversible
   FAD + L-malate -> FADH2 + Oxaloacetate  (cytosol)
   Genes: WP_000758066.1 or BB96_RS10890

18. Malate Dehydrogenase, EC 1.1.1.299, 1.1.1.37
   L-malate + NAD+ <-> H+ + NADH + Oxaloacetate  (cytosol)
   Genes: 1005411.3.4043_38.peg

19. ITP oxaloacetate carboxy lyase adding ITP phosphoenolpyruvate forming, irreversible
   ITP(3-) + Oxaloacetate -> CO2 + IDP(3-) + Phosphoenolpyruvate  (cytosol)
   Genes: BB96_RS03920

20. Oxaloacetate synthase, reversible, EC 2.3.3.1, 2.3.3.3, 4.1.3.7
   Citrate + CoA + H+ <-> Acetyl-CoA + H2O + Oxaloacetate  (cytosol)
   Genes: 1005411.3.848.peg

21. phosphoenolpyruvate carboxykinase, EC 4.1.1.49
   ATP + Oxaloacetate -> ADP + CO2 + Phosphoenolpyruvate  (cytosol)
   Genes: BB96_RS05265

22. malic enzyme (NAD), EC 1.1.1.38
   L-malate + NAD+ -> CO2 + NADH + Pyruvate  (cytosol)
   Genes: BB96_RS15090 or WP_000433455.1

23. Citrate Lyase, EC 4.1.3.6
   Citrate -> Acetate + Oxaloacetate  (cytosol)
   Genes: BB96_RS21175 or BB96_RS21180 or BB96_RS21170

24. succinate dehyrdogenase, EC 1.3.99.1
   FADH2 + Ubiquinone-8 <-> FAD + Ubiquinol-8  (cytosol)
   Genes: ((BB96_RS20715 or BB96_RS01180) and (BB96_RS20720 or WP_000775540.1 or BB96_RS01175)) or BB96_RS0125140 or BB96_RS20725

Genes: 1005411.3.191_13.peg, 1005411.3.855_11.peg, 1005411.3.856_12.peg, BB96_RS23730, BB96_RS15975, BB96_RS21175, BB96_RS21180, BB96_RS21170, 1005411.3.5067_26.peg, 1005411.3.5068_24.peg, 1005411.3.2201_36.peg, 1005411.3.2202_34.peg, 1005411.3.5034_35.peg, 1005411.3.5052_36.peg, 1005411.3.862_37.peg, 1005411.3.1555_7.peg, 1005411.3.4906_41.peg, WP_000758066.1, BB96_RS10890, 1005411.3.4043_38.peg, BB96_RS15090, WP_000433455.1, BB96_RS03920, 1005411.3.848.peg, BB96_RS05265, BB96_RS20715, BB96_RS01180, BB96_RS20720, WP_000775540.1, BB96_RS01175, BB96_RS0125140, BB96_RS20725, 1005411.3.850_29.peg, 1005411.3.851_33.peg, 1005411.3.857_21.peg, 1005411.3.858_20.peg